One subsystem of AGORA2 Staphylococcus aureus NN54, a genome-scale metabolic model of Staphylococcus aureus NN54, version 2.01: 7 reactions and 8 genes.

1. 1-pyrroline-5-carboxylate dehydrogenase, EC 1.5.1.12
   1-Pyrroline-5-carboxylate + 2 Water + Nicotinamide adenine dinucleotide -> L-glutamate + proton + Nicotinamide adenine dinucleotide - reduced  (cytosol)
   Genes: NN54_RS08455
   MetaNetX MNXR69619

2. Glutamine Synthetase, EC 6.3.1.2
   ATP + L-glutamate + Ammonium -> ADP + L-glutamine + proton + hydrogenphosphate  (cytosol)
   Genes: 1161392.3.414_18.peg
   Rhea 16172; KEGG R00253; MetaNetX MNXR100024

3. L-Glutamate:NADP+ oxidoreductase (transaminating), EC 1.4.1.13
   2 L-glutamate + Nicotinamide adenine dinucleotide phosphate <-> 2-Oxoglutarate + L-glutamine + proton + Nicotinamide adenine dinucleotide phosphate - reduced  (cytosol)
   Genes: NN54_RS12185 and NN54_RS12190
   MetaNetX MNXR31609

4. D-alanine transaminase, EC 2.6.1.21
   2-Oxoglutarate + D-alanine <-> D-Glutamate + Pyruvate  (cytosol)
   Genes: NN54_RS10890
   MetaNetX MNXR629

5. glutamate racemase, EC 5.1.1.3
   D-Glutamate <-> L-glutamate  (cytosol)
   Genes: 1161392.3.802.peg
   MetaNetX MNXR31606

6. glutamate synthase (NADH2), EC 1.4.1.13
   2-Oxoglutarate + L-glutamine + proton + Nicotinamide adenine dinucleotide - reduced -> 2 L-glutamate + Nicotinamide adenine dinucleotide  (cytosol)
   Genes: 1161392.3.2251_2.peg or 1161392.3.2252_1.peg
   MetaNetX MNXR31608

7. 1-pyrroline-5-carboxylate dehydrogenase, EC 1.5.1.12
   L-Glutamate 5-semialdehyde + Water + Nicotinamide adenine dinucleotide -> L-glutamate + 2 proton + Nicotinamide adenine dinucleotide - reduced  (cytosol)
   Genes: NN54_RS08455
   MetaNetX MNXR32297

Subsystem: Glutamate metabolism